Organism: Mus musculus
Category: Metabolite Pathway / Metabolic

## Description
A triglyceride (TG, triacylglycerol, TAG, or triacylglyceride) is an ester derived from glycerol and three fatty acids. Triglycerides are the main constituents of body fat in humans and other animals, as well as vegetable fat. They are also present in the blood to enable the bidirectional transference of adipose fat and blood glucose from the liver, and are a major component of human skin oils. (Wikipedia) De novo biosynthesis of triglycerides is also known as the phosphatidic acid pathway, and it is mainly associated with the liver and adipose tissue. All membrane-localized enzymes are coloured dark green in the image. First, dihydroxyacetone phosphate (or glycerone phosphate) from glycolysis is used by the cytosolic enzyme glycerol-3-phosphate dehydrogenase [NAD(+)] to synthesize sn-glycerol 3-phosphate. Second, the mitochondrial outer membrane enzyme glycerol-3-phosphate acyltransferase esterifies an acyl-group to the sn-1 position of sn-glycerol 3-phosphate to form 1-acyl-sn-glycerol 3-phosphate (lysophosphatidic acid or LPA). The next three steps are localized to the endoplasmic reticulum membrane. The enzyme 1-acyl-sn-glycerol-3-phosphate acyltransferase converts LPA into phosphatidic acid (1,2-diacyl-sn-glycerol 3-phosphate) by esterifying an acyl-group to the sn-2 position of the glycerol backbone. Next, magnesium-dependent phosphatidate phosphatase catalyzes the conversion of phosphatidic acid into diacylglycerol. Last, the enzyme diacylglycerol O-acyltransferase synthesizes triacylglycerol from diacylglycerol and a fatty acyl-CoA.

## Reactions among these elements
1. Dihydroxyacetone phosphate + NADH => Glycerol 3-phosphate + NAD; catalysed by Glycerol-3-phosphate dehydrogenase [NAD(+)], cytoplasmic (Gpd1)
2. Isodocosanoyl-CoA + Glycerol 3-phosphate => Coenzyme A + LysoPA(i-22:0/0:0); catalysed by Glycerol-3-phosphate acyltransferase (Gpam)
3. LysoPA(i-22:0/0:0) + Isotridecanoyl-CoA => Coenzyme A + PA(i-22:0/i-13:0); catalysed by 1-Acyl-sn-glycerol-3-phosphate acyltransferase (Agpat2)
4. PA(i-22:0/i-13:0) + Water => DG(i-22:0/i-13:0/0:0) + Phosphate; catalysed by Phosphatidate phosphatase (Lpin1)
5. DG(i-22:0/i-13:0/0:0) + Anteisopentacosanoyl-CoA => TG(i-22:0/i-13:0/a-25:0) + Coenzyme A; catalysed by Diacylglycerol O-acyltransferase

## Proteins
Glycerol-3-phosphate dehydrogenase [NAD(+)], cytoplasmic (Gpd1, P13707)

## Metabolites
Anteisopentacosanoyl-CoA; Coenzyme A; DG(i-22:0/i-13:0/0:0); Dihydroxyacetone phosphate; Glycerol 3-phosphate; Hydrogen Ion; Isodocosanoyl-CoA; Isotridecanoyl-CoA; LysoPA(i-22:0/0:0); NAD; NADH; PA(i-22:0/i-13:0); Phosphate; TG(i-22:0/i-13:0/a-25:0); Water

## References
PMID 3027100, PMID 3755721, PMID 3015943, PMID 1721057, PMID 16682971, PMID 16141072, PMID 9299423, PMID 14656967, PMID 15367102, PMID 11792863, PMID 11138012, PMID 9789033

Pathway: De Novo Triacylglycerol Biosynthesis TG(i-22:0/i-13:0/a-25:0) (SMP0149172)